Sphingolipid metabolism - Yersinia pseudotuberculosis ATCC 6904
KEGG pathway ypq00600
Organism: Yersinia pseudotuberculosis ATCC 6904 (Prokaryotes > Bacteria > Enterobacteria > Yersinia)
Projected from a reference pathway through KEGG orthologs, so not all of it need apply to this organism.
Class: Metabolism > Lipid metabolism

[Reactions]
- N-Acylsphingosine => Glucosylceramide. UDP-glucose + N-Acylsphingosine <=> UDP + Glucosylceramide (R01497, EC 2.4.1.80). Catalysed by ceramide glucosyltransferase: DJ40_337.
- Digalactosylceramide => Galactosylceramide. Digalactosylceramide + H2O <=> Galactosylceramide + D-Galactose (R04019, EC 3.2.1.22). Catalysed by alpha-galactosidase: rafA (DJ40_618).
- Lactosylceramide => Glucosylceramide. Lactosylceramide + H2O <=> Glucosylceramide + D-Galactose (R03355, EC 3.2.1.23). Catalysed by beta-galactosidase: lacZ (DJ40_4151).
- Gangliotriaosylceramide-II3 sulfate => Lactosylceramide sulfate. Gangliotriaosylceramide-II3 sulfate + H2O <=> Lactosylceramide sulfate + N-Acetyl-D-galactosamine (R12963, EC 3.2.1.52). Catalysed by hexosaminidase: chb (DJ40_1143).
- Globoside => alpha-D-Galactosyl-(1->4)-beta-D-galactosyl-(1->4)-beta-D-glucosyl-(1<->1)-ceramide. alpha-D-Galactosyl-(1->4)-beta-D-galactosyl-(1->4)-beta-D-glucosyl-(1<->1)-ceramide + N-Acetyl-D-galactosamine <=> Globoside + H2O (R04184, EC 3.2.1.52). Catalysed by hexosaminidase: chb.
- alpha-D-Galactosyl-(1->4)-beta-D-galactosyl-(1->4)-beta-D-glucosyl-(1<->1)-ceramide => Lactosylceramide. alpha-D-Galactosyl-(1->4)-beta-D-galactosyl-(1->4)-beta-D-glucosyl-(1<->1)-ceramide + H2O <=> D-Galactose + Lactosylceramide (R03618, EC 3.2.1.22). Catalysed by alpha-galactosidase: rafA.
- N-Acetyl-D-galactosaminyl-(N-acetylneuraminyl)-D-galactosyl-D-glucosylceramide => GM3. N-Acetyl-D-galactosaminyl-(N-acetylneuraminyl)-D-galactosyl-D-glucosylceramide + H2O <=> GM3 + N-Acetyl-D-galactosamine (R04586, EC 3.2.1.52). Catalysed by hexosaminidase: chb.
- GA2 => Lactosylceramide. GA2 + H2O <=> Lactosylceramide + N-Acetyl-D-galactosamine (R03492, EC 3.2.1.52). Catalysed by hexosaminidase: chb.
